Cysteine and methionine metabolism in Zunongwangia profunda (strain DSM 18752 / CCTCC AB 206139 / SM-A87)
Subsystem of Path2Models BMID000000141111, a genome-scale metabolic model of Zunongwangia profunda (strain DSM 18752 / CCTCC AB 206139 / SM-A87). It holds 25 reactions and 20 genes.
The model assigns no subsystems; reactions are grouped by the KEGG pathway of their KEGG reaction, so a group may be only a fragment of its pathway. Arrows are two-way because the pipeline did not curate directions.

1. L-serine hydro-lyase (adding homocysteine; L-cystathionine-forming), EC 4.2.1.22
   H2O + L-cystathionine dizwitterion ⇌ homocysteine zwitterion + L-serine  (intracellular)
   Genes: ZPR_RS05480 or ZPR_RS11140
   KEGG R01290

2. O4-succinyl-L-homoserine:hydrogen sulfide S-(3-amino-3-carboxypropyl)transferase, EC 2.5.1.-, 2.5.1.48, 4.2.99.9
   O-succinyl-L-homoserinate(1-) + hydrogen sulfide ⇌ homocysteine zwitterion + succinate(2-)  (intracellular)
   Genes: ZPR_RS17200
   KEGG R01288

3. 5-Methyltetrahydrofolate:L-homocysteine S-methyltransferase, EC 2.1.1.13, 2.1.1.14
   L-methionine zwitterion + (6S)-5,6,7,8-tetrahydrofolate ⇌ homocysteine zwitterion + 5-methyltetrahydrofolate(2-)  (intracellular)
   Genes: metH or ZPR_RS17160
   KEGG R00946

4. L-cystathionine L-homocysteine-lyase (deaminating; pyruvate-forming), EC 4.4.1.8
   H2O + L-cystathionine dizwitterion ⇌ homocysteine zwitterion + NH4(+) + pyruvate  (intracellular)
   Genes: ZPR_RS01635 or ZPR_RS07865
   KEGG R01286

5. S-Adenosyl-L-homocysteine hydrolase, EC 3.3.1.1
   S-adenosyl-L-homocysteine + H2O ⇌ homocysteine zwitterion + adenosine  (intracellular)
   Genes: ahcY
   KEGG R00192

6. O-acetyl-L-homoserine:hydrogen sulfide S-(3-amino-3-carboxypropyl)transferase, EC 2.5.1.49, 4.2.99.10, 4.2.99.8
   O-acetyl-L-homoserine zwitterion + hydrogen sulfide ⇌ homocysteine zwitterion + acetate  (intracellular)
   Genes: ZPR_RS17205
   KEGG R01287

7. O3-acetyl-L-serine:hydrogen-sulfide 2-amino-2-carboxyethyltransferase, EC 2.5.1.47, 2.5.1.49, 2.5.1.65, 4.2.99.8
   acetate + L-cysteine zwitterion ⇌ O-acetyl-L-serine zwitterion + hydrogen sulfide  (intracellular)
   Genes: cysM
   KEGG R00897

8. acetyl-CoA:L-serine O-acetyltransferase, EC 2.3.1.30
   CoA + O-acetyl-L-serine zwitterion ⇌ acetyl-CoA(4-) + L-serine  (intracellular)
   Genes: ZPR_RS05365 or epsC
   KEGG R00586

9. L-Serine hydro-lyase, EC 4.3.1.17
   2-aminoacrylic acid + H2O ⇌ L-serine  (intracellular)
   Genes: ZPR_RS08095
   KEGG R00590

10. O3-Acetyl-L-serine acetate-lyase (adding hydrogen sulfide), EC 2.5.1.47, 2.5.1.48
   H(+) + S-sulfo-L-cysteine + acetate ⇌ trioxidosulfanidosulfate(1-) + O-acetyl-L-serine zwitterion  (intracellular)
   Genes: cysM
   KEGG R03132

11. O-acetyl-L-homoserine acetate-lyase (L-homocysteine forming), EC 2.5.1.49
   H(+) + thioredoxin + trioxidosulfanidosulfate(1-) + O-acetyl-L-homoserine zwitterion ⇌ homocysteine zwitterion + thioredoxin disulfide + acetate + HSO(3)(-)  (intracellular)
   Genes: ZPR_RS17205
   KEGG R02026

12. S-Adenosyl-L-methionine:L-homocysteine S-methyltransferase, EC 2.1.1.-, 2.1.1.10
   H(+) + S-adenosyl-L-homocysteine + L-methionine zwitterion ⇌ homocysteine zwitterion + S-adenosyl-L-methionine  (intracellular)
   Genes: metH or ZPR_RS17160
   KEGG R00650

13. ATP:L-methionine S-adenosyltransferase, EC 2.5.1.6
   H2O + ATP + L-methionine zwitterion ⇌ diphosphate(3-) + S-adenosyl-L-methionine + phosphate  (intracellular)
   Genes: metK
   KEGG R00177

14. Trimethylaminoacetate:L-homosysteine S-methyltransferase, EC 2.1.1.5
   homocysteine zwitterion + betaine ⇌ N,N-dimethylglycine zwitterion + L-methionine zwitterion  (intracellular)
   Genes: metH or ZPR_RS17160
   KEGG R02821

15. 5-Methyltetrahydropteroyltri-L-glutamate:L-homocysteine S-methyltransferase, EC 2.1.1.14
   homocysteine zwitterion + 5-methyltetrahydropteroyltri-L-glutamate(4-) ⇌ tetrahydropteroyltri-L-glutamate(4-) + L-methionine zwitterion  (intracellular)
   Genes: metH or ZPR_RS17160
   KEGG R04405

16. L-Cysteine hydrogen-sulfide-lyase (deaminating; pyruvate-forming), EC 4.1.99.1, 4.4.1.1, 4.4.1.8
   H2O + L-cysteine zwitterion ⇌ H(+) + NH4(+) + pyruvate + hydrogen sulfide  (intracellular)
   Genes: ZPR_RS01635 or ZPR_RS07865
   KEGG R00782

17. L-Cystine L-Cysteine-lyase (deaminating), EC 4.4.1.1, 4.4.1.8
   H2O + L-cystine zwitterion ⇌ NH4(+) + pyruvate + 3-disulfanyl-L-alanine zwitterion  (intracellular)
   Genes: ZPR_RS01635 or ZPR_RS07865
   KEGG R02408

18. ATP:L-aspartate 4-phosphotransferase, EC 2.7.2.4
   ATP + L-aspartate(1-) ⇌ 4-phosphonato-L-aspartic acid(2-) + ADP  (intracellular)
   Genes: ZPR_RS02230 or thrA or ZPR_RS12230
   KEGG R00480

19. L-Aspartate-4-semialdehyde:NADP+ oxidoreductase (phosphorylating), EC 1.2.1.11
   H(+) + 4-phosphonato-L-aspartic acid(2-) + NADPH ⇌ L-aspartate 4-semialdehyde + NADP(+) + phosphate  (intracellular)
   Genes: ZPR_RS21860
   KEGG R02291

20. L-Homoserine:NAD+ oxidoreductase, EC 1.1.1.3
   H(+) + NADH(2-) + L-aspartate 4-semialdehyde ⇌ L-homoserine zwitterion + NAD(+)  (intracellular)
   Genes: thrA
   KEGG R01773

21. L-homoserine:NADP+ oxidoreductase, EC 1.1.1.3
   H(+) + L-aspartate 4-semialdehyde + NADPH ⇌ L-homoserine zwitterion + NADP(+)  (intracellular)
   Genes: thrA
   KEGG R01775

22. L-cysteate:2-oxoglutarate aminotransferase, EC 2.6.1.1
   2-oxoglutarate + L-cysteate(1-) ⇌ 3-sulfonatopyruvate(2-) + L-glutamate  (intracellular)
   Genes: ZPR_RS04510 or ZPR_RS17695
   KEGG R02433

23. 3-sulfino-L-alanine:2-oxoglutarate aminotransferase, EC 2.6.1.-, 2.6.1.1
   2-oxoglutarate + 3-sulfino-L-alanine ⇌ 3-sulfinyl-pyruvate + L-glutamate  (intracellular)
   Genes: ZPR_RS04510 or ZPR_RS17695
   KEGG R02619

24. L-Cysteine:2-oxoglutarate aminotransferase, EC 2.6.1.1, 2.6.1.3
   2-oxoglutarate + L-cysteine zwitterion ⇌ 3-mercaptopyruvate + L-glutamate  (intracellular)
   Genes: ZPR_RS04510 or ZPR_RS17695
   KEGG R00895

25. L-cysteine:2-oxoglutarate aminotransferase, EC 2.6.1.1
   2-oxoglutarate + L-cysteine zwitterion ⇌ 3-mercaptopyruvate + glutamate(1-)  (intracellular)
   Genes: ZPR_RS04510 or ZPR_RS17695
   KEGG R00896

Genes: ZPR_RS05480, ZPR_RS11140, ZPR_RS02230, thrA, ZPR_RS12230, ZPR_RS21860, ZPR_RS17200, metH, ZPR_RS17160, ZPR_RS01635, ZPR_RS07865, metK, ahcY, cysM, ZPR_RS05365, epsC, ZPR_RS08095, ZPR_RS04510, ZPR_RS17695, ZPR_RS17205